Pathway: Sulfur relay system - Streptomyces lydicus 103
KEGG pathway slc04122
Organism: Streptomyces lydicus 103 (Prokaryotes > Bacteria > Actinomycetota > Streptomyces)
Derived from the reference map by orthology, which does not show that the pathway is active here.
Only part of this genome's gene assignments is listed here.
Class: Genetic Information Processing > Folding, sorting and degradation

Ubiquitin and ubiquitin-like proteins (Ubls) are signalling messengers that control many cellular functions, such as cell proliferation, apoptosis, and DNA repair. It is suggested that Ub-protein modification evolved from prokaryotic sulfurtransfer systems. Molybdenum cofactor (Moco) and thiamin are sulfur-containing cofactors whose biosynthesis includes a key sulfur transfer step that uses unique sulfur carrier proteins, MoaD and ThiS. Ubiquitin, MoaD, and ThiS are all structurally related proteins whose C-termini are activated through adenylation by homologous E1-like enzymes. s2T biosynthesis may share similar chemistry with Moco and thiamin synthesis. In Saccharomyces cerevisiae, Urm1 and Uba4 function as part of a ubl protein conjugation system, though they have sequence homology to bacterial sulfur-transfer enzymes and the ability to function in sulfur transfer.

Interactions and regulation (reference wiring, genes placed by orthology)
- SL103_08505 [iscS]/SL103_28490 [iscS] activates SL103_26850 [TST]/SL103_32710 [TST].

Genes
- SL103_26850: thiosulfate/3-mercaptopyruvate sulfurtransferase [K01011; EC 2.8.1.1, 2.8.1.2]
- SL103_32710: thiosulfate/3-mercaptopyruvate sulfurtransferase [K01011; EC 2.8.1.1, 2.8.1.2]
- SL103_08720: thiamine biosynthesis protein ThiS [K03154]
- SL103_29835: molybdopterin synthase catalytic subunit [K03635; EC 2.8.1.12]
- SL103_03355: cyclic pyranopterin monophosphate synthase [K03637; EC 4.6.1.17]
- SL103_10060: GTP 3',8-cyclase [K03639; EC 4.1.99.22]
- SL103_08505: cysteine desulfurase [K04487; EC 2.8.1.7]
- SL103_28490: cysteine desulfurase [K04487; EC 2.8.1.7]
